tRNA Metabolism in Thermotoga maritima MSB8
Subsystem of Thermotoga maritima MSB8 (gregmedlock/community_modeling), a genome-scale metabolic model of Thermotoga maritima MSB8. It holds 22 reactions and 24 genes.

1. Alanyl-tRNA synthetase, EC 6.1.1.7
   L-Alanine + ATP + TRNA(Ala) -> L-Alanyl-tRNA(Ala) + AMP + Diphosphate  (cytosol)
   Genes: alaS

2. Arginyl-tRNA synthetase, EC 6.1.1.19
   L-Arginine + ATP + TRNA(Arg) <-> AMP + L-Arginyl-tRNA(Arg) + Diphosphate  (cytosol)
   Genes: argS

3. Aspartyl-tRNA synthetase, EC 6.1.1.12, 6.1.1.23
   L-Aspartate + ATP + TRNA(Asp) -> AMP + L-Aspartyl-tRNA(Asp) + Diphosphate  (cytosol)
   Genes: aspS

4. Aspartyl-tRNA synthetase (Asn), EC 6.1.1, 6.1.1.12, 6.1.1.23
   L-Aspartate + ATP + TRNA(Asn) -> AMP + L-Aspartyl-tRNA(Asn) + Diphosphate  (cytosol)
   Genes: aspS

5. Aspartyl-tRNA(Asn) amidotransferase, EC 6.3.5.6
   L-Aspartyl-tRNA(Asn) + ATP + L-Glutamine + H2O -> ADP + L-Asparaginyl-tRNA(Asn) + L-Glutamate + H+ + Phosphate  (cytosol)
   Genes: gatB and gatA and TM0252

6. Glutamyl-tRNA synthetase, EC 6.1.1, 6.1.1.17, 6.1.1.24
   ATP + L-Glutamate + TRNA (Glu) -> AMP + L-Glutamyl-tRNA(Glu) + Diphosphate  (cytosol)
   Genes: gltX or gltX

7. GLUTRS Gln, EC 6.1.1.24
   ATP + L-Glutamate + TRNA(Gln) -> AMP + L-Glutamyl-tRNA(Gln) + Diphosphate  (cytosol)
   Genes: gltX or gltX

8. Glutamyl-tRNA(Gln) amidotransferase, EC 6.3.5.7
   ATP + L-Glutamine + L-Glutamyl-tRNA(Gln) + H2O -> ADP + L-Glutaminyl-tRNA(Gln) + L-Glutamate + H+ + Phosphate  (cytosol)
   Genes: gatB and gatA and TM0252

9. Cysteinyl-tRNA synthetase, EC 6.1.1.15, 6.1.1.16
   ATP + L-Cysteine + TRNA(Cys) -> AMP + L-Cysteinyl-tRNA(Cys) + Diphosphate  (cytosol)
   Genes: TM1410 or cysS

10. Glycyl-tRNA synthetase, EC 6.1.1.14
   ATP + Glycine + TRNA(Gly) -> AMP + Glycyl-tRNA(Gly) + Diphosphate  (cytosol)
   Genes: glyQ and TM0217

11. Histidyl-tRNA synthetase, EC 6.1.1.21
   ATP + L-Histidine + TRNA(His) -> AMP + L-Histidyl-tRNA(His) + Diphosphate  (cytosol)
   Genes: hisS

12. Isoleucyl-tRNA synthetase, EC 6.1.1.5
   ATP + L-Isoleucine + TRNA(Ile) -> AMP + L-Isoleucyl-tRNA(Ile) + Diphosphate  (cytosol)
   Genes: ileS

13. Leucyl-tRNA synthetase, EC 6.1.1.4
   ATP + L-Leucine + TRNA(Leu) -> AMP + L-Leucyl-tRNA(Leu) + Diphosphate  (cytosol)
   Genes: leuS

14. Lysyl-tRNA synthetase, EC 6.1.1.6
   ATP + L-Lysine + TRNA(Lys) -> AMP + L-Lysine-tRNA (Lys) + Diphosphate  (cytosol)
   Genes: lysS

15. Methionyl-tRNA synthetase, EC 6.1.1.10
   ATP + L-Methionine + TRNA(Met) -> AMP + L-Methionyl-tRNA (Met) + Diphosphate  (cytosol)
   Genes: TM1085

16. Methionyl-tRNA formyltransferase, EC 2.1.2.9
   10-Formyltetrahydrofolate + L-Methionyl-tRNA (Met) -> N-Formylmethionyl-tRNA + H+ + 5,6,7,8-Tetrahydrofolate  (cytosol)
   Genes: TM0528

17. Phenylalanyl-tRNA synthetase, EC 6.1.1.20
   ATP + L-Phenylalanine + TRNA(Phe) -> AMP + L-Phenylalanyl-tRNA(Phe) + Diphosphate  (cytosol)
   Genes: pheS and pheT

18. Prolyl-tRNA synthetase, EC 6.1.1.15
   ATP + L-Proline + TRNA(Pro) -> AMP + Diphosphate + L-Prolyl-tRNA(Pro)  (cytosol)
   Genes: TM0514

19. Seryl-tRNA synthetase, EC 6.1.1.11
   ATP + L-Serine + TRNA(Ser) -> AMP + Diphosphate + L-Seryl-tRNA(Ser)  (cytosol)
   Genes: TM1379

20. Tryptophanyl-tRNA synthetase, EC 6.1.1.2
   ATP + TRNA(Trp) + L-Tryptophan -> AMP + Diphosphate + L-Tryptophanyl-tRNA(Trp)  (cytosol)
   Genes: TM0492

21. Tyrosyl-tRNA synthetase, EC 6.1.1.1
   ATP + TRNA(Tyr) + L-Tyrosine -> AMP + Diphosphate + L-Tyrosyl-tRNA(Tyr)  (cytosol)
   Genes: TM0478

22. Valyl-tRNA synthetase, EC 6.1.1.9
   ATP + TRNA(Val) + L-Valine -> AMP + Diphosphate + L-Valyl-tRNA(Val)  (cytosol)
   Genes: TM1817

Genes: alaS, argS, gatB, gatA, TM0252, aspS, TM1410, cysS, TM0528, gltX, glyQ, TM0217, hisS, ileS, leuS, lysS, TM1085, pheS, pheT, TM0514, TM1379, TM0492, TM0478, TM1817